Cardiolipin synthase (gene CRLS1, UniProt Q9UJA2, HMDBP03379, locus 20p13-p12.3); also called CLS, Protein GCD10 homolog (part 1 of 79)

Organism: Homo sapiens
Type: enzyme
EC: 2.7.8.41
Location: Mitochondrion inner membrane; Multi-pass membrane protein
General function: Involved in phosphotransferase activity, for other substituted phosphate groups
Specific function: Catalyzes the reversible phosphatidyl group transfer from one phosphatidylglycerol molecule to another to form cardiolipin (CL) (diphosphatidylglycerol) and glycerol.
Domains: CDP-OH_P_transf (PF01066)

Reactions:
Phosphatidylglycerol = diphosphatidylglycerol+ (experimental data)

Associated metabolites:
CL(18:1(11Z)/18:1(11Z)/18:1(11Z)/18:2(9Z,12Z)); CL(18:1(9Z)/18:1(9Z)/18:1(9Z)/18:2(9Z,12Z)); CL(18:2(9Z,12Z)/18:1(11Z)/18:1(11Z)/16:0); CL(18:2(9Z,12Z)/18:1(11Z)/18:1(11Z)/16:1(9Z)); CL(18:2(9Z,12Z)/18:1(11Z)/18:1(9Z)/16:0); CL(18:2(9Z,12Z)/18:1(11Z)/18:1(9Z)/16:1(9Z)); CL(18:2(9Z,12Z)/18:1(9Z)/18:1(11Z)/16:0); CL(18:2(9Z,12Z)/18:1(9Z)/18:1(11Z)/16:1(9Z)); CL(18:2(9Z,12Z)/18:1(9Z)/18:1(9Z)/16:0); CL(18:2(9Z,12Z)/18:1(9Z)/18:1(9Z)/16:1(9Z)); CL(18:2(9Z,12Z)/18:2(9Z,12Z)/18:1(11Z)/16:0); CL(18:2(9Z,12Z)/18:2(9Z,12Z)/18:1(11Z)/16:1(9Z)); CL(18:2(9Z,12Z)/18:2(9Z,12Z)/18:1(11Z)/18:1(11Z)); CL(18:2(9Z,12Z)/18:2(9Z,12Z)/18:1(11Z)/18:1(9Z)); CL(18:2(9Z,12Z)/18:2(9Z,12Z)/18:1(9Z)/16:0); CL(18:2(9Z,12Z)/18:2(9Z,12Z)/18:1(9Z)/16:1(9Z)); CL(18:2(9Z,12Z)/18:2(9Z,12Z)/18:1(9Z)/18:1(11Z)); CL(18:2(9Z,12Z)/18:2(9Z,12Z)/18:1(9Z)/18:1(9Z)); CL(18:2(9Z,12Z)/18:2(9Z,12Z)/18:2(9Z,12Z)/16:0); CL(18:2(9Z,12Z)/18:2(9Z,12Z)/18:2(9Z,12Z)/16:1(9Z)); CL(18:2(9Z,12Z)/18:2(9Z,12Z)/18:2(9Z,12Z)/18:1(11Z)); CL(18:2(9Z,12Z)/18:2(9Z,12Z)/18:2(9Z,12Z)/18:1(9Z)); CL(18:2(9Z,12Z)/18:2(9Z,12Z)/18:2(9Z,12Z)/18:3(6Z,9Z,12Z)); CL(18:2(9Z,12Z)/18:2(9Z,12Z)/18:2(9Z,12Z)/18:3(9Z,12Z,15Z)); CL(18:2(9Z,12Z)/18:2(9Z,12Z)/20:4(5Z,8Z,11Z,14Z)/22:6(4Z,7Z,10Z,13Z,16Z,19Z)); CL(18:2(9Z,12Z)/18:2(9Z,12Z)/20:4(8Z,11Z,14Z,17Z)/22:6(4Z,7Z,10Z,13Z,16Z,19Z)); CL(18:2(9Z,12Z)/20:4(5Z,8Z,11Z,14Z)/20:4(5Z,8Z,11Z,14Z)/20:4(5Z,8Z,11Z,14Z)); CL(18:2(9Z,12Z)/20:4(8Z,11Z,14Z,17Z)/20:4(8Z,11Z,14Z,17Z)/20:4(8Z,11Z,14Z,17Z)); CL(20:1(11Z)/18:2(9Z,12Z)/18:1(11Z)/18:1(11Z)); CL(20:1(11Z)/18:2(9Z,12Z)/18:1(11Z)/18:1(9Z)); CL(20:1(11Z)/18:2(9Z,12Z)/18:1(9Z)/18:1(11Z)); CL(20:1(11Z)/18:2(9Z,12Z)/18:1(9Z)/18:1(9Z)); CL(20:1(11Z)/18:2(9Z,12Z)/18:2(9Z,12Z)/18:1(11Z)); CL(20:1(11Z)/18:2(9Z,12Z)/18:2(9Z,12Z)/18:1(9Z)); CL(20:2(11Z,14Z)/18:2(9Z,12Z)/18:2(9Z,12Z)/18:1(11Z)); CL(20:2(11Z,14Z)/18:2(9Z,12Z)/18:2(9Z,12Z)/18:1(9Z)); CL(20:2(11Z,14Z)/18:2(9Z,12Z)/18:2(9Z,12Z)/18:2(9Z,12Z)); CL(20:3(5Z,8Z,11Z)/18:2(9Z,12Z)/18:2(9Z,12Z)/18:2(9Z,12Z)); CL(20:3(5Z,8Z,11Z)/20:3(5Z,8Z,11Z)/18:2(9Z,12Z)/18:2(9Z,12Z)); CL(20:3(5Z,8Z,11Z)/20:3(8Z,11Z,14Z)/18:2(9Z,12Z)/18:2(9Z,12Z)); CL(20:3(8Z,11Z,14Z)/18:2(9Z,12Z)/18:2(9Z,12Z)/18:2(9Z,12Z)); CL(20:3(8Z,11Z,14Z)/20:3(5Z,8Z,11Z)/18:2(9Z,12Z)/18:2(9Z,12Z)); CL(20:3(8Z,11Z,14Z)/20:3(8Z,11Z,14Z)/18:2(9Z,12Z)/18:2(9Z,12Z)); CL(20:4(5Z,8Z,11Z,14Z)/18:2(9Z,12Z)/18:2(9Z,12Z)/18:2(9Z,12Z)); CL(20:4(5Z,8Z,11Z,14Z)/20:1(11Z)/18:2(9Z,12Z)/18:2(9Z,12Z)); CL(20:4(5Z,8Z,11Z,14Z)/20:2(11Z,14Z)/18:2(9Z,12Z)/18:2(9Z,12Z)); CL(20:4(5Z,8Z,11Z,14Z)/20:3(5Z,8Z,11Z)/18:2(9Z,12Z)/18:2(9Z,12Z)); CL(20:4(5Z,8Z,11Z,14Z)/20:3(8Z,11Z,14Z)/18:2(9Z,12Z)/18:2(9Z,12Z)); CL(20:4(5Z,8Z,11Z,14Z)/20:4(5Z,8Z,11Z,14Z)/18:1(11Z)/18:1(11Z)); CL(20:4(5Z,8Z,11Z,14Z)/20:4(5Z,8Z,11Z,14Z)/18:1(9Z)/18:1(9Z)); CL(20:4(5Z,8Z,11Z,14Z)/20:4(5Z,8Z,11Z,14Z)/18:2(9Z,12Z)/16:0); CL(20:4(5Z,8Z,11Z,14Z)/20:4(8Z,11Z,14Z,17Z)/18:2(9Z,12Z)/16:0); CL(20:4(8Z,11Z,14Z,17Z)/18:2(9Z,12Z)/18:2(9Z,12Z)/18:2(9Z,12Z)); CL(20:4(8Z,11Z,14Z,17Z)/20:1(11Z)/18:2(9Z,12Z)/18:2(9Z,12Z)); CL(20:4(8Z,11Z,14Z,17Z)/20:2(11Z,14Z)/18:2(9Z,12Z)/18:2(9Z,12Z)); CL(20:4(8Z,11Z,14Z,17Z)/20:3(5Z,8Z,11Z)/18:2(9Z,12Z)/18:2(9Z,12Z)); CL(20:4(8Z,11Z,14Z,17Z)/20:3(8Z,11Z,14Z)/18:2(9Z,12Z)/18:2(9Z,12Z)); CL(20:4(8Z,11Z,14Z,17Z)/20:4(5Z,8Z,11Z,14Z)/18:2(9Z,12Z)/16:0); CL(20:4(8Z,11Z,14Z,17Z)/20:4(8Z,11Z,14Z,17Z)/18:1(11Z)/18:1(11Z)); CL(20:4(8Z,11Z,14Z,17Z)/20:4(8Z,11Z,14Z,17Z)/18:1(9Z)/18:1(9Z)); CL(20:4(8Z,11Z,14Z,17Z)/20:4(8Z,11Z,14Z,17Z)/18:2(9Z,12Z)/16:0); CL(22:5(4Z,7Z,10Z,13Z,16Z)/18:2(9Z,12Z)/18:2(9Z,12Z)/18:1(11Z)); CL(22:5(4Z,7Z,10Z,13Z,16Z)/18:2(9Z,12Z)/18:2(9Z,12Z)/18:1(9Z)); CL(22:5(7Z,10Z,13Z,16Z,19Z)/18:2(9Z,12Z)/18:2(9Z,12Z)/18:1(11Z)); CL(22:5(7Z,10Z,13Z,16Z,19Z)/18:2(9Z,12Z)/18:2(9Z,12Z)/18:1(9Z)); CL(22:6(4Z,7Z,10Z,13Z,16Z,19Z)/18:2(9Z,12Z)/18:1(11Z)/16:1(9Z)); CL(22:6(4Z,7Z,10Z,13Z,16Z,19Z)/18:2(9Z,12Z)/18:1(11Z)/18:1(11Z)); CL(22:6(4Z,7Z,10Z,13Z,16Z,19Z)/18:2(9Z,12Z)/18:1(11Z)/18:1(9Z)); CL(22:6(4Z,7Z,10Z,13Z,16Z,19Z)/18:2(9Z,12Z)/18:1(9Z)/16:1(9Z)); CL(22:6(4Z,7Z,10Z,13Z,16Z,19Z)/18:2(9Z,12Z)/18:1(9Z)/18:1(11Z)); CL(22:6(4Z,7Z,10Z,13Z,16Z,19Z)/18:2(9Z,12Z)/18:1(9Z)/18:1(9Z)); CL(22:6(4Z,7Z,10Z,13Z,16Z,19Z)/18:2(9Z,12Z)/18:2(9Z,12Z)/16:1(9Z)); CL(22:6(4Z,7Z,10Z,13Z,16Z,19Z)/18:2(9Z,12Z)/18:2(9Z,12Z)/18:1(11Z)); CL(22:6(4Z,7Z,10Z,13Z,16Z,19Z)/18:2(9Z,12Z)/18:2(9Z,12Z)/18:1(9Z)); CL(22:6(4Z,7Z,10Z,13Z,16Z,19Z)/18:2(9Z,12Z)/18:2(9Z,12Z)/18:2(9Z,12Z)); CL(22:6(4Z,7Z,10Z,13Z,16Z,19Z)/20:2(11Z,14Z)/18:2(9Z,12Z)/18:2(9Z,12Z)); CL(22:6(4Z,7Z,10Z,13Z,16Z,19Z)/20:3(5Z,8Z,11Z)/18:2(9Z,12Z)/18:1(11Z)); CL(22:6(4Z,7Z,10Z,13Z,16Z,19Z)/20:3(5Z,8Z,11Z)/18:2(9Z,12Z)/18:1(9Z)); CL(22:6(4Z,7Z,10Z,13Z,16Z,19Z)/20:3(5Z,8Z,11Z)/18:2(9Z,12Z)/18:2(9Z,12Z)); CL(22:6(4Z,7Z,10Z,13Z,16Z,19Z)/20:3(8Z,11Z,14Z)/18:2(9Z,12Z)/18:1(11Z)); CL(22:6(4Z,7Z,10Z,13Z,16Z,19Z)/20:3(8Z,11Z,14Z)/18:2(9Z,12Z)/18:1(9Z)); CL(22:6(4Z,7Z,10Z,13Z,16Z,19Z)/20:3(8Z,11Z,14Z)/18:2(9Z,12Z)/18:2(9Z,12Z)); CL(22:6(4Z,7Z,10Z,13Z,16Z,19Z)/20:4(5Z,8Z,11Z,14Z)/18:3(6Z,9Z,12Z)/18:2(9Z,12Z)); CL(22:6(4Z,7Z,10Z,13Z,16Z,19Z)/20:4(5Z,8Z,11Z,14Z)/18:3(9Z,12Z,15Z)/18:2(9Z,12Z)); CL(22:6(4Z,7Z,10Z,13Z,16Z,19Z)/20:4(8Z,11Z,14Z,17Z)/18:3(6Z,9Z,12Z)/18:2(9Z,12Z)); CL(22:6(4Z,7Z,10Z,13Z,16Z,19Z)/20:4(8Z,11Z,14Z,17Z)/18:3(9Z,12Z,15Z)/18:2(9Z,12Z)); CL(22:6(4Z,7Z,10Z,13Z,16Z,19Z)/22:6(4Z,7Z,10Z,13Z,16Z,19Z)/18:2(9Z,12Z)/18:2(9Z,12Z)); CL(18:1(11Z)/18:1(11Z)/18:1(11Z)/18:1(11Z)); CL(18:1(9Z)/18:1(9Z)/18:1(9Z)/18:1(9Z)); CL(18:2(9Z,12Z)/18:2(9Z,12Z)/18:2(9Z,12Z)/18:2(9Z,12Z)); CL(20:4(5Z,8Z,11Z,14Z)/20:3(5Z,8Z,11Z)/18:2(9Z,12Z)/16:1(9Z)); CL(20:4(5Z,8Z,11Z,14Z)/20:3(8Z,11Z,14Z)/18:2(9Z,12Z)/16:1(9Z)); CL(20:4(8Z,11Z,14Z,17Z)/20:3(5Z,8Z,11Z)/18:2(9Z,12Z)/16:1(9Z)); CL(20:4(8Z,11Z,14Z,17Z)/20:3(8Z,11Z,14Z)/18:2(9Z,12Z)/16:1(9Z)); Glycerol; CDP-1

Pathways:
Cardiolipin Biosynthesis (SMP20986); Cardiolipin Biosynthesis (Barth Syndrome) (SMP0074684); Cardiolipin Biosynthesis CL(16:0/16:0/16:0/16:0) (SMP26954); Cardiolipin Biosynthesis CL(16:0/16:0/16:0/16:1(9Z)) (SMP26955); Cardiolipin Biosynthesis CL(16:0/16:0/16:0/18:0) (SMP26956); Cardiolipin Biosynthesis CL(16:0/16:0/16:0/18:1(11Z)) (SMP26957); Cardiolipin Biosynthesis CL(16:0/16:0/16:0/18:1(9Z)) (SMP26958); Cardiolipin Biosynthesis CL(16:0/16:0/16:0/18:2(9Z,12Z)) (SMP26959); Cardiolipin Biosynthesis CL(16:0/16:0/16:0/20:4(5Z,8Z,11Z,14Z)) (SMP26960); Cardiolipin Biosynthesis CL(16:0/16:0/16:0/22:5(4Z,7Z,10Z,13Z,16Z)) (SMP26961); Cardiolipin Biosynthesis CL(16:0/16:0/16:0/22:5(7Z,10Z,13Z,16Z,19Z)) (SMP26962); Cardiolipin Biosynthesis CL(16:0/16:0/16:0/22:6(4Z,7Z,10Z,13Z,16Z,19Z)) (SMP26963); Cardiolipin Biosynthesis CL(16:0/16:0/16:1(9Z)/16:0) (SMP26964); Cardiolipin Biosynthesis CL(16:0/16:0/16:1(9Z)/16:1(9Z)) (SMP26965); Cardiolipin Biosynthesis CL(16:0/16:0/16:1(9Z)/18:0) (SMP26966); Cardiolipin Biosynthesis CL(16:0/16:0/16:1(9Z)/18:1(11Z)) (SMP26967); Cardiolipin Biosynthesis CL(16:0/16:0/16:1(9Z)/18:1(9Z)) (SMP26968); Cardiolipin Biosynthesis CL(16:0/16:0/16:1(9Z)/18:2(9Z,12Z)) (SMP26969); Cardiolipin Biosynthesis CL(16:0/16:0/16:1(9Z)/20:4(5Z,8Z,11Z,14Z)) (SMP26970); Cardiolipin Biosynthesis CL(16:0/16:0/16:1(9Z)/22:5(4Z,7Z,10Z,13Z,16Z)) (SMP26971); Cardiolipin Biosynthesis CL(16:0/16:0/16:1(9Z)/22:5(7Z,10Z,13Z,16Z,19Z)) (SMP26972); Cardiolipin Biosynthesis CL(16:0/16:0/16:1(9Z)/22:6(4Z,7Z,10Z,13Z,16Z,19Z)) (SMP26973); Cardiolipin Biosynthesis CL(16:0/16:0/18:0/16:0) (SMP26974); Cardiolipin Biosynthesis CL(16:0/16:0/18:0/16:1(9Z)) (SMP26975); Cardiolipin Biosynthesis CL(16:0/16:0/18:0/18:0) (SMP26976); Cardiolipin Biosynthesis CL(16:0/16:0/18:0/18:1(11Z)) (SMP26977); Cardiolipin Biosynthesis CL(16:0/16:0/18:0/18:1(9Z)) (SMP26978); Cardiolipin Biosynthesis CL(16:0/16:0/18:0/18:2(9Z,12Z)) (SMP26979); Cardiolipin Biosynthesis CL(16:0/16:0/18:0/20:4(5Z,8Z,11Z,14Z)) (SMP26980); Cardiolipin Biosynthesis CL(16:0/16:0/18:0/22:5(4Z,7Z,10Z,13Z,16Z)) (SMP26981); Cardiolipin Biosynthesis CL(16:0/16:0/18:0/22:5(7Z,10Z,13Z,16Z,19Z)) (SMP26982); Cardiolipin Biosynthesis CL(16:0/16:0/18:0/22:6(4Z,7Z,10Z,13Z,16Z,19Z)) (SMP26983); Cardiolipin Biosynthesis CL(16:0/16:0/18:1(11Z)/16:0) (SMP26984); Cardiolipin Biosynthesis CL(16:0/16:0/18:1(11Z)/16:1(9Z)) (SMP26985); Cardiolipin Biosynthesis CL(16:0/16:0/18:1(11Z)/18:0) (SMP26986); Cardiolipin Biosynthesis CL(16:0/16:0/18:1(11Z)/18:1(11Z)) (SMP26987); Cardiolipin Biosynthesis CL(16:0/16:0/18:1(11Z)/18:1(9Z)) (SMP26988); Cardiolipin Biosynthesis CL(16:0/16:0/18:1(11Z)/18:2(9Z,12Z)) (SMP26989); Cardiolipin Biosynthesis CL(16:0/16:0/18:1(11Z)/20:4(5Z,8Z,11Z,14Z)) (SMP26990); Cardiolipin Biosynthesis CL(16:0/16:0/18:1(11Z)/22:5(4Z,7Z,10Z,13Z,16Z)) (SMP26991); Cardiolipin Biosynthesis CL(16:0/16:0/18:1(11Z)/22:5(7Z,10Z,13Z,16Z,19Z)) (SMP26992); Cardiolipin Biosynthesis CL(16:0/16:0/18:1(11Z)/22:6(4Z,7Z,10Z,13Z,16Z,19Z)) (SMP26993); Cardiolipin Biosynthesis CL(16:0/16:0/18:1(9Z)/16:0) (SMP26994); Cardiolipin Biosynthesis CL(16:0/16:0/18:1(9Z)/16:1(9Z)) (SMP26995); Cardiolipin Biosynthesis CL(16:0/16:0/18:1(9Z)/18:0) (SMP26996); Cardiolipin Biosynthesis CL(16:0/16:0/18:1(9Z)/18:1(11Z)) (SMP26997); Cardiolipin Biosynthesis CL(16:0/16:0/18:1(9Z)/18:1(9Z)) (SMP26998); Cardiolipin Biosynthesis CL(16:0/16:0/18:1(9Z)/18:2(9Z,12Z)) (SMP26999); Cardiolipin Biosynthesis CL(16:0/16:0/18:1(9Z)/20:4(5Z,8Z,11Z,14Z)) (SMP27000); Cardiolipin Biosynthesis CL(16:0/16:0/18:1(9Z)/22:5(4Z,7Z,10Z,13Z,16Z)) (SMP27001); Cardiolipin Biosynthesis CL(16:0/16:0/18:1(9Z)/22:5(7Z,10Z,13Z,16Z,19Z)) (SMP27002); Cardiolipin Biosynthesis CL(16:0/16:0/18:1(9Z)/22:6(4Z,7Z,10Z,13Z,16Z,19Z)) (SMP27003); Cardiolipin Biosynthesis CL(16:0/16:0/18:2(9Z,12Z)/16:0) (SMP27004); Cardiolipin Biosynthesis CL(16:0/16:0/18:2(9Z,12Z)/16:1(9Z)) (SMP27005); Cardiolipin Biosynthesis CL(16:0/16:0/18:2(9Z,12Z)/18:0) (SMP27006); Cardiolipin Biosynthesis CL(16:0/16:0/18:2(9Z,12Z)/18:1(11Z)) (SMP27007); Cardiolipin Biosynthesis CL(16:0/16:0/18:2(9Z,12Z)/18:1(9Z)) (SMP27008); Cardiolipin Biosynthesis CL(16:0/16:0/18:2(9Z,12Z)/18:2(9Z,12Z)) (SMP27009); Cardiolipin Biosynthesis CL(16:0/16:0/18:2(9Z,12Z)/20:4(5Z,8Z,11Z,14Z)) (SMP27010); Cardiolipin Biosynthesis CL(16:0/16:0/18:2(9Z,12Z)/22:5(4Z,7Z,10Z,13Z,16Z)) (SMP27011); Cardiolipin Biosynthesis CL(16:0/16:0/18:2(9Z,12Z)/22:5(7Z,10Z,13Z,16Z,19Z)) (SMP27012); Cardiolipin Biosynthesis CL(16:0/16:0/18:2(9Z,12Z)/22:6(4Z,7Z,10Z,13Z,16Z,19Z)) (SMP27013); Cardiolipin Biosynthesis CL(16:0/16:0/20:4(5Z,8Z,11Z,14Z)/16:0) (SMP27014); Cardiolipin Biosynthesis CL(16:0/16:0/20:4(5Z,8Z,11Z,14Z)/16:1(9Z)) (SMP27015); Cardiolipin Biosynthesis CL(16:0/16:0/20:4(5Z,8Z,11Z,14Z)/18:0) (SMP27016); Cardiolipin Biosynthesis CL(16:0/16:0/20:4(5Z,8Z,11Z,14Z)/18:1(11Z)) (SMP27017); Cardiolipin Biosynthesis CL(16:0/16:0/20:4(5Z,8Z,11Z,14Z)/18:1(9Z)) (SMP27018); Cardiolipin Biosynthesis CL(16:0/16:0/20:4(5Z,8Z,11Z,14Z)/18:2(9Z,12Z)) (SMP27019); Cardiolipin Biosynthesis CL(16:0/16:0/20:4(5Z,8Z,11Z,14Z)/20:4(5Z,8Z,11Z,14Z)) (SMP27020); Cardiolipin Biosynthesis CL(16:0/16:0/20:4(5Z,8Z,11Z,14Z)/22:5(4Z,7Z,10Z,13Z,16Z)) (SMP27021); Cardiolipin Biosynthesis CL(16:0/16:0/20:4(5Z,8Z,11Z,14Z)/22:5(7Z,10Z,13Z,16Z,19Z)) (SMP27022); Cardiolipin Biosynthesis CL(16:0/16:0/20:4(5Z,8Z,11Z,14Z)/22:6(4Z,7Z,10Z,13Z,16Z,19Z)) (SMP27023); Cardiolipin Biosynthesis CL(16:0/16:0/22:5(4Z,7Z,10Z,13Z,16Z)/16:0) (SMP27024); Cardiolipin Biosynthesis CL(16:0/16:0/22:5(4Z,7Z,10Z,13Z,16Z)/16:1(9Z)) (SMP27025); Cardiolipin Biosynthesis CL(16:0/16:0/22:5(4Z,7Z,10Z,13Z,16Z)/18:0) (SMP27026); Cardiolipin Biosynthesis CL(16:0/16:0/22:5(4Z,7Z,10Z,13Z,16Z)/18:1(11Z)) (SMP27027); Cardiolipin Biosynthesis CL(16:0/16:0/22:5(4Z,7Z,10Z,13Z,16Z)/18:1(9Z)) (SMP27028); Cardiolipin Biosynthesis CL(16:0/16:0/22:5(4Z,7Z,10Z,13Z,16Z)/18:2(9Z,12Z)) (SMP27029); Cardiolipin Biosynthesis CL(16:0/16:0/22:5(4Z,7Z,10Z,13Z,16Z)/20:4(5Z,8Z,11Z,14Z)) (SMP27030); Cardiolipin Biosynthesis CL(16:0/16:0/22:5(4Z,7Z,10Z,13Z,16Z)/22:5(4Z,7Z,10Z,13Z,16Z)) (SMP27031); Cardiolipin Biosynthesis CL(16:0/16:0/22:5(4Z,7Z,10Z,13Z,16Z)/22:5(7Z,10Z,13Z,16Z,19Z)) (SMP27032); Cardiolipin Biosynthesis CL(16:0/16:0/22:5(4Z,7Z,10Z,13Z,16Z)/22:6(4Z,7Z,10Z,13Z,16Z,19Z)) (SMP27033); Cardiolipin Biosynthesis CL(16:0/16:0/22:5(7Z,10Z,13Z,16Z,19Z)/16:0) (SMP27034); Cardiolipin Biosynthesis CL(16:0/16:0/22:5(7Z,10Z,13Z,16Z,19Z)/16:1(9Z)) (SMP27035); Cardiolipin Biosynthesis CL(16:0/16:0/22:5(7Z,10Z,13Z,16Z,19Z)/18:0) (SMP27036); Cardiolipin Biosynthesis CL(16:0/16:0/22:5(7Z,10Z,13Z,16Z,19Z)/18:1(11Z)) (SMP27037); Cardiolipin Biosynthesis CL(16:0/16:0/22:5(7Z,10Z,13Z,16Z,19Z)/18:1(9Z)) (SMP27038); Cardiolipin Biosynthesis CL(16:0/16:0/22:5(7Z,10Z,13Z,16Z,19Z)/18:2(9Z,12Z)) (SMP27039); Cardiolipin Biosynthesis CL(16:0/16:0/22:5(7Z,10Z,13Z,16Z,19Z)/20:4(5Z,8Z,11Z,14Z)) (SMP27040); Cardiolipin Biosynthesis CL(16:0/16:0/22:5(7Z,10Z,13Z,16Z,19Z)/22:5(4Z,7Z,10Z,13Z,16Z)) (SMP27041); Cardiolipin Biosynthesis CL(16:0/16:0/22:5(7Z,10Z,13Z,16Z,19Z)/22:5(7Z,10Z,13Z,16Z,19Z)) (SMP27042); Cardiolipin Biosynthesis CL(16:0/16:0/22:5(7Z,10Z,13Z,16Z,19Z)/22:6(4Z,7Z,10Z,13Z,16Z,19Z)) (SMP27044); Cardiolipin Biosynthesis CL(16:0/16:0/22:6(4Z,7Z,10Z,13Z,16Z,19Z)/16:0) (SMP27045); Cardiolipin Biosynthesis CL(16:0/16:0/22:6(4Z,7Z,10Z,13Z,16Z,19Z)/16:1(9Z)) (SMP27046); Cardiolipin Biosynthesis CL(16:0/16:0/22:6(4Z,7Z,10Z,13Z,16Z,19Z)/18:0) (SMP27047); Cardiolipin Biosynthesis CL(16:0/16:0/22:6(4Z,7Z,10Z,13Z,16Z,19Z)/18:1(11Z)) (SMP27048); Cardiolipin Biosynthesis CL(16:0/16:0/22:6(4Z,7Z,10Z,13Z,16Z,19Z)/18:1(9Z)) (SMP27049); Cardiolipin Biosynthesis CL(16:0/16:0/22:6(4Z,7Z,10Z,13Z,16Z,19Z)/18:2(9Z,12Z)) (SMP27050); Cardiolipin Biosynthesis CL(16:0/16:0/22:6(4Z,7Z,10Z,13Z,16Z,19Z)/20:4(5Z,8Z,11Z,14Z)) (SMP27051); Cardiolipin Biosynthesis CL(16:0/16:0/22:6(4Z,7Z,10Z,13Z,16Z,19Z)/22:5(4Z,7Z,10Z,13Z,16Z)) (SMP27052); Cardiolipin Biosynthesis CL(16:0/16:0/22:6(4Z,7Z,10Z,13Z,16Z,19Z)/22:5(7Z,10Z,13Z,16Z,19Z)) (SMP27053); Cardiolipin Biosynthesis CL(16:0/16:0/22:6(4Z,7Z,10Z,13Z,16Z,19Z)/22:6(4Z,7Z,10Z,13Z,16Z,19Z)) (SMP27054); Cardiolipin Biosynthesis CL(16:0/16:1(9Z)/16:0/16:1(9Z)) (SMP27055); Cardiolipin Biosynthesis CL(16:0/16:1(9Z)/16:0/18:1(11Z)) (SMP27056); Cardiolipin Biosynthesis CL(16:0/16:1(9Z)/16:0/18:1(9Z)) (SMP27057); Cardiolipin Biosynthesis CL(16:0/16:1(9Z)/16:0/18:2(9Z,12Z)) (SMP27058); Cardiolipin Biosynthesis CL(16:0/16:1(9Z)/16:0/20:4(5Z,8Z,11Z,14Z)) (SMP27059); Cardiolipin Biosynthesis CL(16:0/16:1(9Z)/16:0/22:5(4Z,7Z,10Z,13Z,16Z)) (SMP27060); Cardiolipin Biosynthesis CL(16:0/16:1(9Z)/16:0/22:5(7Z,10Z,13Z,16Z,19Z)) (SMP27061); Cardiolipin Biosynthesis CL(16:0/16:1(9Z)/16:0/22:6(4Z,7Z,10Z,13Z,16Z,19Z)) (SMP27062); Cardiolipin Biosynthesis CL(16:0/16:1(9Z)/16:1(9Z)/16:0) (SMP27063); Cardiolipin Biosynthesis CL(16:0/16:1(9Z)/16:1(9Z)/16:1(9Z)) (SMP27064); Cardiolipin Biosynthesis CL(16:0/16:1(9Z)/16:1(9Z)/18:0) (SMP27065); Cardiolipin Biosynthesis CL(16:0/16:1(9Z)/16:1(9Z)/18:1(11Z)) (SMP27066); Cardiolipin Biosynthesis CL(16:0/16:1(9Z)/16:1(9Z)/18:1(9Z)) (SMP27067); Cardiolipin Biosynthesis CL(16:0/16:1(9Z)/16:1(9Z)/18:2(9Z,12Z)) (SMP27068); Cardiolipin Biosynthesis CL(16:0/16:1(9Z)/16:1(9Z)/20:4(5Z,8Z,11Z,14Z)) (SMP27069); Cardiolipin Biosynthesis CL(16:0/16:1(9Z)/16:1(9Z)/22:5(4Z,7Z,10Z,13Z,16Z)) (SMP27070); Cardiolipin Biosynthesis CL(16:0/16:1(9Z)/16:1(9Z)/22:5(7Z,10Z,13Z,16Z,19Z)) (SMP27071); Cardiolipin Biosynthesis CL(16:0/16:1(9Z)/16:1(9Z)/22:6(4Z,7Z,10Z,13Z,16Z,19Z)) (SMP27072); Cardiolipin Biosynthesis CL(16:0/16:1(9Z)/18:0/16:0) (SMP27073); Cardiolipin Biosynthesis CL(16:0/16:1(9Z)/18:0/16:1(9Z)) (SMP27074); Cardiolipin Biosynthesis CL(16:0/16:1(9Z)/18:0/18:0) (SMP27075); Cardiolipin Biosynthesis CL(16:0/16:1(9Z)/18:1(11Z)/16:0) (SMP27076); Cardiolipin Biosynthesis CL(16:0/16:1(9Z)/18:1(11Z)/16:1(9Z)) (SMP27077); Cardiolipin Biosynthesis CL(16:0/16:1(9Z)/18:1(11Z)/18:1(11Z)) (SMP27078); Cardiolipin Biosynthesis CL(16:0/16:1(9Z)/18:1(11Z)/18:1(9Z)) (SMP27079); Cardiolipin Biosynthesis CL(16:0/16:1(9Z)/18:1(9Z)/16:0) (SMP27080); Cardiolipin Biosynthesis CL(16:0/16:1(9Z)/18:1(9Z)/16:1(9Z)) (SMP27081); Cardiolipin Biosynthesis CL(16:0/16:1(9Z)/18:1(9Z)/18:1(11Z)) (SMP27082); Cardiolipin Biosynthesis CL(16:0/16:1(9Z)/18:1(9Z)/18:1(9Z)) (SMP27083); Cardiolipin Biosynthesis CL(16:0/16:1(9Z)/18:2(9Z,12Z)/16:0) (SMP27084); Cardiolipin Biosynthesis CL(16:0/16:1(9Z)/18:2(9Z,12Z)/16:1(9Z)) (SMP27085); Cardiolipin Biosynthesis CL(16:0/16:1(9Z)/18:2(9Z,12Z)/18:2(9Z,12Z)) (SMP27086); Cardiolipin Biosynthesis CL(16:0/16:1(9Z)/20:4(5Z,8Z,11Z,14Z)/16:0) (SMP27087); Cardiolipin Biosynthesis CL(16:0/16:1(9Z)/20:4(5Z,8Z,11Z,14Z)/16:1(9Z)) (SMP27088); Cardiolipin Biosynthesis CL(16:0/16:1(9Z)/20:4(5Z,8Z,11Z,14Z)/20:4(5Z,8Z,11Z,14Z)) (SMP27089); Cardiolipin Biosynthesis CL(16:0/16:1(9Z)/22:5(4Z,7Z,10Z,13Z,16Z)/16:0) (SMP27090); Cardiolipin Biosynthesis CL(16:0/16:1(9Z)/22:5(4Z,7Z,10Z,13Z,16Z)/16:1(9Z)) (SMP27091); Cardiolipin Biosynthesis CL(16:0/16:1(9Z)/22:5(4Z,7Z,10Z,13Z,16Z)/22:5(4Z,7Z,10Z,13Z,16Z)) (SMP27092); Cardiolipin Biosynthesis CL(16:0/16:1(9Z)/22:5(4Z,7Z,10Z,13Z,16Z)/22:5(7Z,10Z,13Z,16Z,19Z)) (SMP27093); Cardiolipin Biosynthesis CL(16:0/16:1(9Z)/22:5(7Z,10Z,13Z,16Z,19Z)/16:0) (SMP27094); Cardiolipin Biosynthesis CL(16:0/16:1(9Z)/22:5(7Z,10Z,13Z,16Z,19Z)/16:1(9Z)) (SMP27095); Cardiolipin Biosynthesis CL(16:0/16:1(9Z)/22:5(7Z,10Z,13Z,16Z,19Z)/22:5(4Z,7Z,10Z,13Z,16Z)) (SMP27096); Cardiolipin Biosynthesis CL(16:0/16:1(9Z)/22:5(7Z,10Z,13Z,16Z,19Z)/22:5(7Z,10Z,13Z,16Z,19Z)) (SMP27097); Cardiolipin Biosynthesis CL(16:0/16:1(9Z)/22:6(4Z,7Z,10Z,13Z,16Z,19Z)/16:0) (SMP27098); Cardiolipin Biosynthesis CL(16:0/16:1(9Z)/22:6(4Z,7Z,10Z,13Z,16Z,19Z)/16:1(9Z)) (SMP27099); Cardiolipin Biosynthesis CL(16:0/16:1(9Z)/22:6(4Z,7Z,10Z,13Z,16Z,19Z)/22:6(4Z,7Z,10Z,13Z,16Z,19Z)) (SMP27100); Cardiolipin Biosynthesis CL(16:0/18:0/16:0/16:1(9Z)) (SMP27101); Cardiolipin Biosynthesis CL(16:0/18:0/16:0/18:0) (SMP27102); Cardiolipin Biosynthesis CL(16:0/18:0/16:0/18:1(11Z)) (SMP27103); Cardiolipin Biosynthesis CL(16:0/18:0/16:0/18:1(9Z)) (SMP27104); Cardiolipin Biosynthesis CL(16:0/18:0/16:0/18:2(9Z,12Z)) (SMP27105); Cardiolipin Biosynthesis CL(16:0/18:0/16:0/20:4(5Z,8Z,11Z,14Z)) (SMP27106); Cardiolipin Biosynthesis CL(16:0/18:0/16:0/22:5(4Z,7Z,10Z,13Z,16Z)) (SMP27107); Cardiolipin Biosynthesis CL(16:0/18:0/16:0/22:5(7Z,10Z,13Z,16Z,19Z)) (SMP27108); Cardiolipin Biosynthesis CL(16:0/18:0/16:0/22:6(4Z,7Z,10Z,13Z,16Z,19Z)) (SMP27109); Cardiolipin Biosynthesis CL(16:0/18:0/16:1(9Z)/16:0) (SMP27110); Cardiolipin Biosynthesis CL(16:0/18:0/16:1(9Z)/16:1(9Z)) (SMP27111); Cardiolipin Biosynthesis CL(16:0/18:0/16:1(9Z)/18:0) (SMP27112); Cardiolipin Biosynthesis CL(16:0/18:0/18:0/16:0) (SMP27113); Cardiolipin Biosynthesis CL(16:0/18:0/18:0/16:1(9Z)) (SMP27114); Cardiolipin Biosynthesis CL(16:0/18:0/18:0/18:0) (SMP27115); Cardiolipin Biosynthesis CL(16:0/18:0/18:0/18:1(11Z)) (SMP27116); Cardiolipin Biosynthesis CL(16:0/18:0/18:0/18:1(9Z)) (SMP27117); Cardiolipin Biosynthesis CL(16:0/18:0/18:0/18:2(9Z,12Z)) (SMP27118); Cardiolipin Biosynthesis CL(16:0/18:0/18:0/20:4(5Z,8Z,11Z,14Z)) (SMP27119); Cardiolipin Biosynthesis CL(16:0/18:0/18:0/22:5(4Z,7Z,10Z,13Z,16Z)) (SMP27120); Cardiolipin Biosynthesis CL(16:0/18:0/18:0/22:5(7Z,10Z,13Z,16Z,19Z)) (SMP27121); Cardiolipin Biosynthesis CL(16:0/18:0/18:0/22:6(4Z,7Z,10Z,13Z,16Z,19Z)) (SMP27122); Cardiolipin Biosynthesis CL(16:0/18:0/18:1(11Z)/16:0) (SMP27123); Cardiolipin Biosynthesis CL(16:0/18:0/18:1(11Z)/18:0) (SMP27124); Cardiolipin Biosynthesis CL(16:0/18:0/18:1(11Z)/18:1(11Z)) (SMP27125); Cardiolipin Biosynthesis CL(16:0/18:0/18:1(11Z)/18:1(9Z)) (SMP27126); Cardiolipin Biosynthesis CL(16:0/18:0/18:1(9Z)/16:0) (SMP27127); Cardiolipin Biosynthesis CL(16:0/18:0/18:1(9Z)/18:0) (SMP27128); Cardiolipin Biosynthesis CL(16:0/18:0/18:1(9Z)/18:1(11Z)) (SMP27129); Cardiolipin Biosynthesis CL(16:0/18:0/18:1(9Z)/18:1(9Z)) (SMP27130); Cardiolipin Biosynthesis CL(16:0/18:0/18:2(9Z,12Z)/16:0) (SMP27131); Cardiolipin Biosynthesis CL(16:0/18:0/18:2(9Z,12Z)/18:0) (SMP27132); Cardiolipin Biosynthesis CL(16:0/18:0/18:2(9Z,12Z)/18:2(9Z,12Z)) (SMP27133); Cardiolipin Biosynthesis CL(16:0/18:0/20:4(5Z,8Z,11Z,14Z)/16:0) (SMP27134); Cardiolipin Biosynthesis CL(16:0/18:0/20:4(5Z,8Z,11Z,14Z)/18:0) (SMP27135); Cardiolipin Biosynthesis CL(16:0/18:0/20:4(5Z,8Z,11Z,14Z)/20:4(5Z,8Z,11Z,14Z)) (SMP27136); Cardiolipin Biosynthesis CL(16:0/18:0/22:5(4Z,7Z,10Z,13Z,16Z)/16:0) (SMP27137); Cardiolipin Biosynthesis CL(16:0/18:0/22:5(4Z,7Z,10Z,13Z,16Z)/18:0) (SMP27138); Cardiolipin Biosynthesis CL(16:0/18:0/22:5(4Z,7Z,10Z,13Z,16Z)/22:5(4Z,7Z,10Z,13Z,16Z)) (SMP27139); Cardiolipin Biosynthesis CL(16:0/18:0/22:5(4Z,7Z,10Z,13Z,16Z)/22:5(7Z,10Z,13Z,16Z,19Z)) (SMP27140); Cardiolipin Biosynthesis CL(16:0/18:0/22:5(7Z,10Z,13Z,16Z,19Z)/16:0) (SMP27141); Cardiolipin Biosynthesis CL(16:0/18:0/22:5(7Z,10Z,13Z,16Z,19Z)/18:0) (SMP27142); Cardiolipin Biosynthesis CL(16:0/18:0/22:5(7Z,10Z,13Z,16Z,19Z)/22:5(4Z,7Z,10Z,13Z,16Z)) (SMP27143); Cardiolipin Biosynthesis CL(16:0/18:0/22:5(7Z,10Z,13Z,16Z,19Z)/22:5(7Z,10Z,13Z,16Z,19Z)) (SMP27144); Cardiolipin Biosynthesis CL(16:0/18:0/22:6(4Z,7Z,10Z,13Z,16Z,19Z)/16:0) (SMP27145); Cardiolipin Biosynthesis CL(16:0/18:0/22:6(4Z,7Z,10Z,13Z,16Z,19Z)/18:0) (SMP27146); Cardiolipin Biosynthesis CL(16:0/18:0/22:6(4Z,7Z,10Z,13Z,16Z,19Z)/22:6(4Z,7Z,10Z,13Z,16Z,19Z)) (SMP27147); Cardiolipin Biosynthesis CL(16:0/18:1(11Z)/16:0/18:1(11Z)) (SMP27148); Cardiolipin Biosynthesis CL(16:0/18:1(11Z)/16:0/18:1(9Z)) (SMP27149); Cardiolipin Biosynthesis CL(16:0/18:1(11Z)/16:0/18:2(9Z,12Z)) (SMP27150); Cardiolipin Biosynthesis CL(16:0/18:1(11Z)/16:0/20:4(5Z,8Z,11Z,14Z)) (SMP27151); Cardiolipin Biosynthesis CL(16:0/18:1(11Z)/16:0/22:5(4Z,7Z,10Z,13Z,16Z)) (SMP27152)